Path2Models BMID000000140320: Reactions with no subsystem (part 1 of 3)
Organism: Listeria monocytogenes serotype 1/2a (strain 08-5578)
343 reactions and 171 genes.

1. O3-acetyl-L-serine:thiosulfate 2-amino-2-carboxyethyltransferase (reducing, L-cysteine-forming), EC 2.5.1.47, 2.5.1.49, 4.2.99.8
   H(+) + thioredoxin + trioxidosulfanidosulfate(1-) + O-acetyl-L-serine zwitterion <=> thioredoxin disulfide + acetate + L-cysteine zwitterion + HSO(3)(-)  (intracellular)
   Genes: LM5578_2795 or LM5578_0623

2. citrate oxaloacetate-lyase (forming acetate from the pro-S carboxymethyl group of citrate), EC 4.1.3.6
   citrate <=> acetate + oxaloacetate  (intracellular)
   Genes: LM5578_1713

3. MNXR62394_i, EC 1.2.5.1
   H2O + pyruvate + L-glutamine residue <=> CO(2) + an ubiquinol + acetate  (intracellular)
   Genes: MetaCyc_GJ8G_804_MONOMER

4. MNXR62271_i, EC 1.1.5.5
   ethanol + L-glutamine residue <=> an ubiquinol + acetaldehyde  (intracellular)
   Genes: MetaCyc_GJ8G_1784_MONOMER

5. MNXR63948_i, EC 1.3.5.2, 1.3.99.11
   (S)-dihydroorotate + L-glutamine residue <=> an ubiquinol + orotate  (intracellular)
   Genes: MetaCyc_GJ8G_2065_MONOMER

6. MNXR64189_i, EC 1.3.5.1
   succinate(2-) + L-glutamine residue <=> an ubiquinol + fumarate(2-)  (intracellular)
   Genes: MetaCyc_GJ8G_2255_MONOMER

7. MNXR63900_i, EC 1.1.5.3
   L-glutamine residue + sn-glycerol 3-phosphate(2-) <=> an ubiquinol + glycerone phosphate  (intracellular)
   Genes: MetaCyc_GJ8G_1436_MONOMER

8. MNXR21689_i
   fluoroacetaldehyde + glycerone phosphate <=> 5-fluoro-5-deoxy-d-ribulose-1-phosphate  (intracellular)

9. MNXR21688_i, EC 5.3.1.-
   5-fluoro-5-deoxy-D-ribose-1-phosphate <=> 5-fluoro-5-deoxy-d-ribulose-1-phosphate  (intracellular)

10. succinate:acceptor oxidoreductase, EC 1.3.99.1
   AH2 + fumarate(2-) <=> succinate(2-) + an oxidized electron acceptor  (intracellular)
   Genes: LM5578_0390

11. MNXR63289_i
   H(+) + 2-acetyllactate + an oxidized electron acceptor <=> CO(2) + butane-2,3-dione + AH2  (intracellular)

12. donor:hydrogen-peroxide oxidoreductase, EC 1.11.1.16, 1.11.1.21, 1.11.1.7
   2 H2O + an oxidized electron acceptor <=> hydrogen peroxide + AH2  (intracellular)
   Genes: MetaCyc_GJ8G_75_MONOMER

13. MNXR62000_i
   pyruvate + AH2 <=> (S)-lactate + an oxidized electron acceptor  (intracellular)
   Genes: MetaCyc_GJ8G_2868_MONOMER

14. NADPH:acceptor oxidoreductase, EC 1.6.99.1, 1.6.99.6
   H(+) + NADPH + an oxidized electron acceptor <=> AH2 + NADP(+)  (intracellular)
   Genes: MetaCyc_GJ8G_2721_MONOMER

15. MNXR3146_i, EC 1.1.1.86
   H(+) + (S)-2-hydroxy-2-ethyl-3-oxobutanoate + NADPH <=> (2R,3R)-2,3-dihydroxy-3-methylpentanoate + NADP(+)  (intracellular)
   Genes: MetaCyc_GJ8G_2218_MONOMER

16. RXN-14014
   (S)-2,3,4,5-tetrahydrodipicolinate(2-) + NADP(+) + H2O <=> (4S)-4-hydroxy-2,3,4,5-tetrahydro-(2S)-dipicolinate + NADPH + H(+)  (intracellular)
   Genes: MetaCyc_GJ8G_2138_MONOMER

17. MNXR62989_i, EC 1.1.1.100
   H(+) + NADPH + 3-oxo-docosapentaenoyl-CoA <=> NADP(+) + 3-hydroxy-docosapentaenoyl-CoA  (intracellular)
   Genes: MetaCyc_GJ8G_2039_MONOMER

18. primary_alcohol:NADP+ oxidoreductase, EC 1.1.1.2, 1.1.1.71
   H(+) + aldehyde + NADPH <=> NADP(+) + a primary alcohol  (intracellular)
   Genes: MetaCyc_GJ8G_1784_MONOMER

19. Glycerophosphodiester glycerophosphohydrolase, EC 3.1.4.46
   H2O + glycerol 1-phosphodiester <=> H(+) + sn-glycerol 3-phosphate(2-) + a primary alcohol  (intracellular)
   Genes: MetaCyc_GJ8G_647_MONOMER

20. alcohol:azurin oxidoreductase, EC 1.1.9.1
   a primary alcohol + an oxidized azurin <=> aldehyde + a reduced azurin  (intracellular)
   Genes: MetaCyc_GJ8G_1784_MONOMER

21. MNXR37386_i, EC 1.1.2.7
   2 an oxidized cytochrome cL + a primary alcohol <=> 2 a reduced cytochrome cL + aldehyde  (intracellular)
   Genes: MetaCyc_GJ8G_1784_MONOMER

22. MNXR37387_i, EC 1.1.2.8
   a primary alcohol + 2 an oxidized cytochrome c550 <=> aldehyde + 2 a reduced cytochrome c550  (intracellular)
   Genes: MetaCyc_GJ8G_1784_MONOMER

23. RXN-13805
   hexadecanedioyl-CoA: C37H60N7O19P3S + sn-glycerol 3-phosphate(2-) <=> CoA + 1-C16:0-DCA-2-LPA: C19H35O9P  (intracellular)
   Genes: MetaCyc_GJ8G_2041_MONOMER

24. MNXR63889_i
   H(+) + ADP + 3-(3-sn-phosphatidyl)-sn-glycerol 1-phosphate <=> ATP + sn-glycerol 3-phosphate(2-)  (intracellular)
   Genes: MetaCyc_GJ8G_1980_MONOMER or MetaCyc_GJ8G_2807_MONOMER

25. acyl-ACP:sn-glycerol-3-phosphate 1-O-acyltransferase, EC 2.3.1.15
   sn-glycerol 3-phosphate(2-) + acyl-[acyl-carrier protein] <=> 1-acyl-sn-glycerol 3-phosphate + holo-[acyl-carrier protein]  (intracellular)
   Genes: MetaCyc_GJ8G_2041_MONOMER

26. MNXR62017_i, EC 2.3.1.39
   H(+) + holo-[acyl-carrier protein] + malonyl-CoA <=> CoA + a malonyl-[acp]  (intracellular)
   Genes: MetaCyc_GJ8G_2040_MONOMER

27. MNXR37885_i, EC 2.3.1.41
   CO(2) + a 3-oxo-palmitoyl-[acp] + holo-[acyl-carrier protein] <=> a myristoyl-[acp] + a malonyl-[acp]  (intracellular)

28. MNXR23953_i, EC 1.3.1.9
   H(+) + NADH(2-) + a trans tetradec-2-enoyl-[acp] <=> a myristoyl-[acp] + NAD(+)  (intracellular)

29. pyruvate:NAD+ 2-oxidoreductase (CoA-acetylating), EC 1.2.1.-, 1.2.1.51, 1.2.4.1, 1.8.1.4, 2.3.1.12
   CoA + pyruvate + NAD(+) <=> NADH(2-) + CO(2) + acetyl-CoA(4-)  (intracellular)
   Genes: LM5578_1135 or LM5578_1136 or LM5578_1137 or LM5578_1138 or LM5578_1511 or LM5578_1547 or LM5578_2118 or MetaCyc_GJ8G_1144_MONOMER

30. Acetyl-CoA:carbon-dioxide ligase (ADP-forming), EC 6.4.1.2
   acetyl-CoA(4-) + Carboxybiotin-carboxyl-carrier protein <=> malonyl-CoA(5-) + Holo-[carboxylase]  (intracellular)
   Genes: LM5578_1495 or LM5578_1496 or LM5578_1718 or LM5578_1719

31. biotin-carboxyl-carrier-protein:carbon-dioxide ligase (ADP-forming), EC 6.3.4.14
   ATP + bicarbonate + Holo-[carboxylase] <=> Carboxybiotin-carboxyl-carrier protein + ADP + phosphate  (intracellular)
   Genes: LM5578_1496 or LM5578_1495 or LM5578_1718 or LM5578_1719

32. MNXR61851_i, EC 2.3.1.9
   CoA + acetoacetyl-CoA <=> 2 acetyl-CoA(4-)  (intracellular)
   Genes: MetaCyc_GJ8G_1558_MONOMER

33. MNXR61852_i, EC 6.4.1.2
   H(+) + ADP + phosphate + malonyl-CoA <=> acetyl-CoA(4-) + ATP + bicarbonate  (intracellular)
   Genes: MetaCyc_GJ8G_1500_MONOMER or MetaCyc_GJ8G_1721_MONOMER or MetaCyc_GJ8G_1722_MONOMER

34. R07641, EC 6.3.4.16, 6.3.5.5
   2 H(+) + carbamoyl phosphate(2-) + 2 ADP + phosphate <=> NH4(+) + 2 ATP + bicarbonate  (intracellular)
   Genes: MetaCyc_GJ8G_2067_MONOMER or MetaCyc_GJ8G_2068_MONOMER

35. MNXR6776_i, EC 4.1.1.31
   oxaloacetate + phosphate <=> bicarbonate + phosphoenolpyruvate  (intracellular)

36. MNXR20175_i, EC 6.3.4.14
   H(+) + a carboxylated-biotinylated [BCCP dimer] + ADP + phosphate <=> ATP + bicarbonate + a biotinylated [BCCP dimer]  (intracellular)
   Genes: MetaCyc_GJ8G_1500_MONOMER

37. MNXR22800_i
   2 a biotinylated [BCCP monomer] <=> a biotinylated [BCCP dimer]  (intracellular)

38. MNXR63875_i, EC 6.4.1.2
   a biotinylated [BCCP dimer] + malonyl-CoA <=> a carboxylated-biotinylated [BCCP dimer] + acetyl-CoA(4-)  (intracellular)
   Genes: MetaCyc_GJ8G_1722_MONOMER

39. MNXR63000_i
   H(+) + CoA + H2O + N-acetylglutaminylglutamine <=> acetyl-CoA(4-) + 2 L-glutamine zwitterion  (intracellular)

40. MNXR24111_i, EC 2.3.1.12
   CoA + a [pyruvate dehydrogenase E2 protein] N6-S-acetyldihydrolipoyl-L-lysine <=> a [pyruvate dehydrogenase E2 protein] N6-dihydrolipoyl-L-lysine + acetyl-CoA(4-)  (intracellular)
   Genes: MetaCyc_GJ8G_1143_MONOMER

41. MNXR24110_i, EC 1.8.1.4
   H(+) + NADH(2-) + a [pyruvate dehydrogenase E2 protein] N6-lipoyl-L-lysine <=> a [pyruvate dehydrogenase E2 protein] N6-dihydrolipoyl-L-lysine + NAD(+)  (intracellular)
   Genes: MetaCyc_GJ8G_1144_MONOMER or MetaCyc_GJ8G_1514_MONOMER

42. 2-Oxoglutarate dehydrogenase complex, EC 1.2.1.52, 1.2.4.2, 1.8.1.4, 2.3.1.61
   CoA + 2-oxoglutarate + NAD(+) <=> NADH(2-) + CO(2) + succinyl-CoA(5-)  (intracellular)
   Genes: LM5578_1138 or LM5578_1511

43. 3-methyl-2-oxobutanoate:[dihydrolipoyllysine-residue (2-methylpropanoyl)transferase] lipoyllysine 2-oxidoreductase (decarboxylating, acceptor-2-methylpropanoylating), EC 1.2.4.4
   H(+) + 3-methyl-2-oxobutanoate + Enzyme N6-(lipoyl)lysine <=> CO(2) + [Dihydrolipoyllysine-residue (2-methylpropanoyl)transferase] S-(2-methylpropanoyl)dihydrolipoyllysine  (intracellular)
   Genes: LM5578_1512 or LM5578_1513

44. (S)-3-Methyl-2-oxopentanoate:[dihydrolipoyllysine-residue (2-methylpropanoyl)transferase] lipoyllysine 2-oxidoreductase (decarboxylating, acceptor-2-methylpropanoylating), EC 1.2.4.4
   H(+) + (S)-3-methyl-2-oxovalerate + Enzyme N6-(lipoyl)lysine <=> CO(2) + [Dihydrolipoyllysine-residue (2-methylpropanoyl)transferase] S-(2-methylbutanoyl)dihydrolipoyllysine  (intracellular)
   Genes: LM5578_1512 or LM5578_1513

45. 4-methyl-2-oxopentanoate:[dihydrolipoyllysine-residue (2-methylpropanoyl)transferase] lipoyllysine 2-oxidoreductase (decarboxylating, acceptor-2-methylpropanoylating), EC 1.2.4.4
   H(+) + 4-methyl-2-oxopentanoate + Enzyme N6-(lipoyl)lysine <=> CO(2) + [Dihydrolipoyllysine-residue (2-methylpropanoyl)transferase] S-(3-methylbutanoyl)dihydrolipoyllysine  (intracellular)
   Genes: LM5578_1512 or LM5578_1513

46. 2-oxoglutarate:[dihydrolipoyllysine-residue succinyltransferase]-lipoyllysine 2-oxidoreductase (decarboxylating, acceptor-succinylating), EC 1.2.4.2
   2 H(+) + 2-oxoglutarate + Enzyme N6-(lipoyl)lysine <=> CO(2) + [Dihydrolipoyllysine-residue succinyltransferase] S-succinyldihydrolipoyllysine  (intracellular)
   Genes: LM5578_1138 or LM5578_1511

47. R09094
   H(+) + formate <=> CO(2) + H2  (intracellular)
   Genes: LM5578_2783

48. RXN-13158.c, EC 1.1.1.85
   NAD(+) + (2R,3S)-3-isopropylmalate(2-) <=> NADH(2-) + CO(2) + 4-methyl-2-oxopentanoate  (intracellular)
   Genes: LM5578_2190 or MetaCyc_GJ8G_2220_MONOMER

49. MNXR63219_i
   H(+) + a 2(R)-hydroperoxy fatty acid <=> CO(2) + H2O + fatty aldehyde  (intracellular)

50. R03758, EC 1.1.1.103
   2 H(+) + L-2-amino-3-oxobutanoate <=> ammonioacetone + CO(2)  (intracellular)

51. MNXR22886_i, EC 4.1.1.72
   H(+) + 3-methyl-2-oxobutanoate <=> CO(2) + isobutyraldehyde  (intracellular)

52. MNXR22890_i, EC 1.1.1.1
   H(+) + NADH(2-) + isobutyraldehyde <=> isobutanol + NAD(+)  (intracellular)
   Genes: MetaCyc_GJ8G_1784_MONOMER

53. MNXR62429_i, EC 1.1.1.35
   H(+) + NADH(2-) + acetoacetyl-CoA <=> (S)-3-hydroxybutanoyl-CoA(4-) + NAD(+)  (intracellular)

54. MNXR21100_i, EC 1.1.1.1
   H(+) + NADH(2-) + 3-methoxy-4-hydroxyphenylglycolaldehyde <=> 3-methoxy-4-hydroxyphenylglycol + NAD(+)  (intracellular)
   Genes: MetaCyc_GJ8G_1784_MONOMER

55. MNXR22914_i, EC 1.1.1.1
   H(+) + NADH(2-) + 3-methylthiopropanal <=> 3-methylthiopropanol + NAD(+)  (intracellular)
   Genes: MetaCyc_GJ8G_1784_MONOMER

56. Secondary_alcohol:NAD+ oxidoreductase, EC 1.1.1.1, 1.1.1.-
   H(+) + NADH(2-) + ketone <=> a secondary alcohol + NAD(+)  (intracellular)
   Genes: MetaCyc_GJ8G_1784_MONOMER

57. RXN66-478
   phytol + NAD(+) <=> phytenal: C20H38O + NADH(2-) + H(+)  (intracellular)
   Genes: MetaCyc_GJ8G_1784_MONOMER

58. MNXR22349_i
   NADH(2-) + H2O <=> (6R)-6beta-hydroxy-1,4,5,6-tetrahydronicotinamide adenine dinucleotide  (intracellular)

59. MNXR22348_i
   NADH(2-) + H2O <=> (6S)-6beta-hydroxy-1,4,5,6-tetrahydronicotinamide adenine dinucleotide  (intracellular)

60. 3-Methylbutanol:NAD(P) oxidoreductase, EC 1.1.1.1, 1.1.1.265
   H(+) + NADH(2-) + 3-methylbutanal <=> isoamylol + NAD(+)  (intracellular)
   Genes: MetaCyc_GJ8G_1784_MONOMER

61. MNXR22689_i, EC 1.1.1.1
   H(+) + NADH(2-) + 3-indoleglycolaldehyde <=> NAD(+) + indole-3-glycol  (intracellular)
   Genes: MetaCyc_GJ8G_1784_MONOMER

62. MNXR22908_i, EC 1.1.1.1
   H(+) + NADH(2-) + 2-methylbutanal <=> 2-methylbutan-1-ol + NAD(+)  (intracellular)
   Genes: MetaCyc_GJ8G_1784_MONOMER

63. MNXR61625_i
   CoA + 2-oxoglutarate + NAD(+) <=> NADH(2-) + CO(2) + succinyl-CoA  (intracellular)
   Genes: MetaCyc_GJ8G_1517_MONOMER

64. MNXR61980_i, EC 2.3.1.46
   CoA + O-succinyl-L-homoserinate(1-) <=> L-homoserine zwitterion + succinyl-CoA  (intracellular)

65. MNXR64187_i, EC 6.2.1.5
   ADP + phosphate + succinyl-CoA <=> CoA + succinate(2-) + ATP  (intracellular)

66. R02508, EC 2.5.1.48
   H(+) + succinate(2-) + cystathionine <=> L-cysteine zwitterion + O-succinyl-L-homoserinate(1-)  (intracellular)
   Genes: LM5578_1827

67. MNXR21031_i
   (5-hydroxyindol-3-yl)acetaldehyde + L-cysteine zwitterion <=> 5-hydroxyindole thiazolidine carboxylate + H2O  (intracellular)

68. MNXR55084_i, EC 1.4.3.-, 1.4.3.16
   H(+) + succinate(2-) + Iminoaspartate <=> L-aspartate(1-) + fumarate(2-)  (intracellular)
   Genes: MetaCyc_GJ8G_2255_MONOMER

69. MNXR20784_i, EC 6.3.4.5
   H(+) + canavaninosuccinate + diphosphate(3-) + AMP <=> O-ureidohomoserine + ATP + L-aspartate(1-)  (intracellular)
   Genes: MetaCyc_GJ8G_2323_MONOMER

70. MNXR23556_i, EC 2.1.3.-
   carbamoyl phosphate(2-) + L-canaline <=> O-ureidohomoserine + phosphate  (intracellular)
   Genes: MetaCyc_GJ8G_1737_MONOMER

71. MNXR36924_i, EC 3.4.13.21
   an L-amino acid + L-aspartate(1-) <=> a dipetide with aspartate at N-terminal + H2O  (intracellular)
   Genes: MetaCyc_GJ8G_1770_MONOMER

72. MNXR22505_i, EC 4.3.2.1
   L-canavanine + fumarate(2-) <=> canavaninosuccinate  (intracellular)
   Genes: MetaCyc_GJ8G_2324_MONOMER

73. MNXR52112_i, EC 1.3.5.4
   succinate(2-) + a menaquinone <=> a menaquinol + fumarate(2-)  (intracellular)
   Genes: MetaCyc_GJ8G_394_MONOMER

74. MNXR63934_i, EC 1.3.5.3
   protoporphyrinogen(2-) + 3 a menaquinone <=> 3 a menaquinol + Protoporphyrin  (intracellular)

75. MNXR52452_i, EC 1.1.5.4
   a menaquinol + oxaloacetate <=> a menaquinone + (S)-malate  (intracellular)

76. MNXR37177_i, EC 1.1.5.4
   a quinone + (S)-malate <=> a quinol + oxaloacetate  (intracellular)
   Genes: MetaCyc_GJ8G_2146_MONOMER

77. NADPH:quinone oxidoreductase, EC 1.6.5.10, 1.6.5.2
   H(+) + a quinone + NADPH <=> a quinol + NADP(+)  (intracellular)
   Genes: MetaCyc_GJ8G_2721_MONOMER

78. MNXR22677_i
   H(+) + N-acetyl-L-2-aminoadipate 6-phosphate + NADPH <=> N-acetyl-L-2-aminoadipate semialdehyde + NADP(+) + phosphate  (intracellular)
   Genes: MetaCyc_GJ8G_1741_MONOMER

79. MNXR5632_i, EC 1.1.1.-, 1.1.1.42
   H(+) + oxalatosuccinate(3-) + NADPH <=> D-threo-isocitrate(3-) + NADP(+)  (intracellular)
   Genes: MetaCyc_GJ8G_1715_MONOMER

80. MNXR444_i, EC 4.2.1.3
   H2O + cis-aconitate(3-) <=> D-threo-isocitrate(3-)  (intracellular)
   Genes: MetaCyc_GJ8G_1791_MONOMER

81. RXN-14047
   citrate <=> D-threo-isocitrate(3-)  (intracellular)
   Genes: MetaCyc_GJ8G_1791_MONOMER

82. MNXR3068_i, EC 1.1.1.286, 1.1.1.41
   D-threo-isocitrate(3-) + NAD(+) <=> NADH(2-) + CO(2) + 2-oxoglutarate  (intracellular)
   Genes: MetaCyc_GJ8G_1715_MONOMER

83. L-glutamate:ferredoxin oxidoreductase (deaminating), EC 1.4.7.1
   3 H(+) + NH4(+) + 2 reduced ferredoxin + 2-oxoglutarate <=> 2 oxidized ferredoxin + H2O + L-glutamate  (intracellular)
   Genes: MetaCyc_GJ8G_1960_MONOMER

84. MNXR63001_i
   L-glutamate + N-acetylglutaminylglutamine amide <=> L-glutamine zwitterion + N-acetylglutaminylglutamine  (intracellular)
   Genes: MetaCyc_GJ8G_1185_MONOMER or MetaCyc_GJ8G_2335_MONOMER

85. MNXR63614_i, EC 6.3.5.11
   2 H2O + 2 ATP + 2 L-glutamine zwitterion + cobyrinate <=> 3 H(+) + 2 ADP + 2 L-glutamate + 2 phosphate + cob(II)yrinic acid a,c diamide(4-)  (intracellular)
   Genes: MetaCyc_GJ8G_1268_MONOMER

86. 2-Oxoglutarate carboxy-lyase, EC 4.1.1.71
   H(+) + 2-oxoglutarate <=> CO(2) + 4-oxobutanoate  (intracellular)
   Genes: MetaCyc_GJ8G_1825_MONOMER

87. MNXR55224_i, EC 2.5.1.74
   H(+) + 1,4-dihydroxy-2-naphthoate + all-trans-Octaprenyl diphosphate <=> diphosphate(3-) + CO(2) + 2-demethylmenaquinol-8  (intracellular)
   Genes: MetaCyc_GJ8G_225_MONOMER or MetaCyc_GJ8G_1827_MONOMER

88. MNXR710_i, EC 2.1.1.163
   H(+) + S-adenosyl-L-homocysteine + menaquinol-8 <=> S-adenosyl-L-methionine + 2-demethylmenaquinol-8  (intracellular)
   Genes: MetaCyc_GJ8G_2162_MONOMER

89. MNXR49698_i, EC 2.1.1.-
   S-adenosyl-L-homocysteine + a methylated methyl acceptor <=> S-adenosyl-L-methionine + a demethylated methyl acceptor  (intracellular)

90. MNXR24845_i, EC 2.1.1.33
   S-adenosyl-L-homocysteine + N7-methylguanine46 in tRNA <=> guanine46 in tRNA + S-adenosyl-L-methionine  (intracellular)
   Genes: MetaCyc_GJ8G_1765_MONOMER

91. MNXR37815_i, EC 2.1.1.151
   H(+) + S-adenosyl-L-homocysteine + cobalt-precorrin-3 <=> S-adenosyl-L-methionine + cobalt-precorrin-2  (intracellular)
   Genes: MetaCyc_GJ8G_1280_MONOMER

92. MNXR37816_i, EC 2.1.1.131
   H(+) + S-adenosyl-L-methionine + cobalt-precorrin-3 <=> S-adenosyl-L-homocysteine + cobalt-precorrin-4  (intracellular)
   Genes: MetaCyc_GJ8G_1276_MONOMER

93. MNXR36765_i, EC 2.1.1.131
   2 H(+) + precorrin-4(8-) + S-adenosyl-L-homocysteine <=> S-adenosyl-L-methionine + precorrin-3B  (intracellular)
   Genes: MetaCyc_GJ8G_1276_MONOMER

94. MNXR9218_i, EC 2.1.1.195
   2 H(+) + S-adenosyl-L-homocysteine + cobalt-precorrin-6A <=> S-adenosyl-L-methionine + cobalt-precorrin-5B  (intracellular)
   Genes: MetaCyc_GJ8G_1271_MONOMER

95. S-adenosyl-L-methionine:fluoride adenosyltransferase, EC 2.5.1.63
   5'-deoxy-5'-fluoroadenosine + L-methionine zwitterion <=> S-adenosyl-L-methionine + fluoride  (intracellular)

96. MNXR24277_i
   S-adenosyl-L-homocysteine + a methylated ribosomal protein L11 <=> S-adenosyl-L-methionine + a non-methylated ribosomal protein L11  (intracellular)
   Genes: MetaCyc_GJ8G_1616_MONOMER

97. MNXR49917_i, EC 1.97.1.4
   S-adenosyl-L-methionine + a reduced flavodoxin + a [formate C acetyltransferase]-glycine <=> a [formate C acetyltransferase]-glycin -2-yl radical + a flavodoxin semiquinone + 5'-deoxyadenosine + L-methionine zwitterion  (intracellular)
   Genes: MetaCyc_GJ8G_1551_MONOMER

98. MNXR61744_i, EC 3.4.11.18
   H2O + a protein with N-terminal methionine <=> L-methionine zwitterion + a peptide  (intracellular)
   Genes: MetaCyc_GJ8G_1937_MONOMER

99. MNXR2930_i, EC 2.1.1.10
   H(+) + 2 L-methionine zwitterion <=> S-methyl-L-methionine zwitterion + homocysteine zwitterion  (intracellular)
   Genes: MetaCyc_GJ8G_1828_MONOMER

100. Cystathionine L-homocysteine-lyase (deaminating), EC 4.4.1.8
   H2O + cystathionine <=> homocysteine zwitterion + NH4(+) + pyruvate  (intracellular)
   Genes: LM5578_1826 or LM5578_2569

101. MNXR24226_i
   H(+) + NH4(+) <=> NH4(+)  (intracellular)

102. MNXR37222_i, EC 2.5.1.61
   4 H(+) + H2O + 4 porphobilinogen(1-) <=> 4 H(+) + 4 NH4(+) + hydroxymethylbilane  (intracellular)
   Genes: MetaCyc_GJ8G_1705_MONOMER

103. MNXR32575_i, EC 4.2.1.75
   H2O + uroporphyrinogen III(8-) <=> hydroxymethylbilane  (intracellular)
   Genes: MetaCyc_GJ8G_1704_MONOMER

104. MNXR37249_i, EC 3.5.4.8
   H2O + 4-aminoimidazole <=> 2 H(+) + NH4(+) + 4-imidazolone  (intracellular)

105. MNXR37275_i, EC 3.5.2.-
   H(+) + H2O + 4-imidazolone <=> N-formimidoylglycine zwitterion  (intracellular)

106. glycine:NAD+ oxidoreductase (deaminating), EC 1.4.1.1, 1.4.1.10
   H2O + glycine + NAD(+) <=> H(+) + NADH(2-) + NH4(+) + glyoxylate  (intracellular)
   Genes: MetaCyc_GJ8G_1492_MONOMER or MetaCyc_GJ8G_1493_MONOMER

107. MNXR21032_i, EC 1.1.1.1
   H(+) + NADH(2-) + (5-hydroxyindol-3-yl)acetaldehyde <=> NAD(+) + 5-hydroxytryptophol  (intracellular)
   Genes: MetaCyc_GJ8G_1784_MONOMER

108. MNXR5767_i, EC 1.1.1.-, 1.1.1.41
   H(+) + NADH(2-) + oxalatosuccinate(3-) <=> D-threo-isocitrate(3-) + NAD(+)  (intracellular)
   Genes: MetaCyc_GJ8G_1715_MONOMER

109. MNXR3069_i, EC 1.1.1.42
   D-threo-isocitrate(3-) + NADP(+) <=> CO(2) + 2-oxoglutarate + NADPH  (intracellular)
   Genes: MetaCyc_GJ8G_1715_MONOMER

110. MNXR19607_i, EC 1.2.4.2
   2 H(+) + a [2-oxoglutarate dehydrogenase E2 protein] N6-lipoyl-L-lysine + 2-oxoglutarate <=> a [2-oxoglutarate dehydrogenase E2 protein] N6-S-succinyldihydrolipoyl-L-lysine + CO(2)  (intracellular)
   Genes: MetaCyc_GJ8G_1825_MONOMER

111. MNXR63852_i, EC 2.3.1.61
   H(+) + a [2-oxoglutarate dehydrogenase E2 protein] N6-dihydrolipoyl-L-lysine + succinyl-CoA <=> CoA + a [2-oxoglutarate dehydrogenase E2 protein] N6-S-succinyldihydrolipoyl-L-lysine  (intracellular)

112. MNXR22552_i, EC 1.1.1.-
   NADH(2-) + CO(2) + D-ribulose 5-phosphate(2-) <=> 6-phosphonatooxy-D-gluconate + NAD(+)  (intracellular)

113. MNXR26379_i, EC 1.17.1.4
   2 H(+) + NADH(2-) + urate <=> 9H-xanthine + H2O + NAD(+)  (intracellular)

114. Dihydrolipoamide:NAD+ oxidoreductase, EC 1.8.1.4
   H(+) + NADH(2-) + lipoamide <=> (R)-dihydrolipoamide + NAD(+)  (intracellular)
   Genes: MetaCyc_GJ8G_1144_MONOMER or MetaCyc_GJ8G_1514_MONOMER